# Cardiolipin Biosynthesis CL(16:0/18:4(6Z,9Z,12Z,15Z)/20:2(11Z,14Z)/16:1(9Z)) (SMP0206766)

Organism: Homo sapiens
Category: Metabolic

## Description
Cardiolipin (CL) is an important component of the inner mitochondrial membrane where it constitutes about 20% of the total lipid composition. It is essential for the optimal function of numerous enzymes that are involved in mitochondrial energy metabolism (Wikipedia). Cardiolipin biosynthesis occurs mainly in the mitochondria, but there also exists an alternative synthesis route for CDP-diacylglycerol that takes place in the endoplasmic reticulum. This second route may supplement this pathway. All membrane-localized enzymes are coloured dark green in the image. First, dihydroxyacetone phosphate (or glycerone phosphate) from glycolysis is used by the cytosolic enzyme glycerol-3-phosphate dehydrogenase [NAD(+)] to synthesize sn-glycerol 3-phosphate. Second, the mitochondrial outer membrane enzyme glycerol-3-phosphate acyltransferase esterifies an acyl-group to the sn-1 position of sn-glycerol 3-phosphate to form 1-acyl-sn-glycerol 3-phosphate (lysophosphatidic acid or LPA). Third, the enzyme 1-acyl-sn-glycerol-3-phosphate acyltransferase converts LPA into phosphatidic acid (PA or 1,2-diacyl-sn-glycerol 3-phosphate) by esterifying an acyl-group to the sn-2 position of the glycerol backbone. PA is then transferred to the inner mitochondrial membrane to continue cardiolipin synthesis. Fourth, magnesium-dependent phosphatidate cytidylyltransferase catalyzes the conversion of PA into CDP-diacylglycerol. Fifth, CDP-diacylglycerol--glycerol-3-phosphate 3-phosphatidyltransferase synthesizes phosphatidylglycerophosphate (PGP). Sixth, phosphatidylglycerophosphatase and protein-tyrosine phosphatase dephosphorylates PGP to form phosphatidylglycerol (PG). Last, cardiolipin synthase catalyzes the synthesis of cardiolipin by transferring a phosphatidyl group from a second CDP-diacylglycerol to PG. It requires a divalent metal cation cofactor.

## Reactions among these elements
1. Dihydroxyacetone phosphate + NADH => Glycerol 3-phosphate + NAD; catalysed by Glycerol-3-phosphate dehydrogenase [NAD(+)], cytoplasmic (GPD1)
2. LysoPA(16:0/0:0) + Stearidonoyl-CoA => Coenzyme A + PA(16:0/18:4(6Z,9Z,12Z,15Z)); catalysed by 1-Acyl-sn-glycerol-3-phosphate acyltransferase epsilon

## Proteins
Glycerol-3-phosphate dehydrogenase [NAD(+)], cytoplasmic (GPD1, P21695); 1-Acyl-sn-glycerol-3-phosphate acyltransferase epsilon (AGPAT5, Q9NUQ2); Phosphatidate cytidylyltransferase 2 (CDS2, O95674); CDP-diacylglycerol--glycerol-3-phosphate 3-phosphatidyltransferase, mitochondrial (PGS1, Q32NB8); Phosphatidylglycerophosphatase and protein-tyrosine phosphatase 1 (PTPMT1, Q8WUK0); Cardiolipin synthase (CRLS1, Q9UJA2); Glycerol-3-phosphate acyltransferase

## Genes in the diagram
GPAM

## Metabolites
Coenzyme A; Cytidine monophosphate; Cytidine triphosphate; Dihydroxyacetone phosphate; Glycerol 3-phosphate; Hydrogen Ion; LysoPA(16:0/0:0); NAD; NADH; PA(16:0/18:4(6Z,9Z,12Z,15Z)); PG(16:0/16:0); Phosphate; Pyrophosphate; Stearidonoyl-CoA; Water

## References
PMID 16678169, PMID 21173190, PMID 22409430, PMID 18238778, PMID 16460752, PMID 24549054, PMID 7772607, PMID 14702039, PMID 17974005